iHsaEC21 (MSBIDynamics/HMPV-Host-VBOF): Pentose and glucuronate interconversions
Organism: an organism or community that the file does not name
15 reactions and 47 genes.
The model file names no subsystems; reactions are grouped by the subsystem or pathway that their identifiers have in BiGG, VMH, KEGG or MetaCyc, so a group may be only a fragment of its pathway.

1. GLUC1PURIDYLTRANS-RXN (GLUC1PURIDYLTRANS_45_RXN), EC 2.7.7.64, 2.7.7.9
   alpha-D-glucopyranose 1-phosphate + H+ + UTP <=> UDP-alpha-D-glucose + Diphosphate  (CCO-CYTOSOL)
   Genes: UGP2 [HS10006]

2. BETA-GLUCURONID-RXN (BETA_45_GLUCURONID_45_RXN), EC 3.2.1.31
   a beta-D-glucuronoside + H2O <=> an alcohol + D-glucopyranuronate  (CCO-CYTOSOL)
   Genes: KL [HS05739] or HS10883 or HS15769 or GUSB [HS10035] or HS16630 or HS15240 or HS14721 or HS16190 or HS17067 or HS17083

3. UDP-GLUCURONOSYLTRANSFERASE-RXN (UDP_45_GLUCURONOSYLTRANSFERASE_45_RXN), EC 2.4.1.17
   a non-glucuronated glucosyluronate acceptor + UDP-D-glucuronate <=> a glucuronated glucosyluronate acceptor + UDP + H+  (CCO-CYTOSOL)
   Genes: UGT1A1 [G66_47652] or UGT1A6 [G66_47591] or UGT1A3 [G66_47559] or UGT1A4 [HS11970] or B3GAT2 [HS03557] or B3GAT1 [HS03272] or UGT2A1 [HS10699] or HS11531 or UGT1A10 [HS11967] or UGT1A7 [HS11968] or UGT3A2 [HS09801] or UGT3A1 [HS07266] or UGT2B4 [HS08094] or HS16233 or HS17724 or UGT2B28 [HS05971] or UGT2B11 [HS10271] or UGT2B7 [HS10272] or UGT2A3 [HS05968] or UGT2B10 [HS12689] or UGT2B15 [HS03208] or UGT2B17 [HS11276] or UGT1A5 [HS09519]

4. 2.7.7.40-RXN (2_46_7_46_7_46_40_45_RXN)
   D-ribitol 5-phosphate + CTP + H+ <=> CDP-ribitol + Diphosphate  (CCO-CYTOSOL)
   Genes: ISPD [G66_47246]

5. D-XYLOSE-1-DEHYDROGENASE-NADP+-RXN (D_45_XYLOSE_45_1_45_DEHYDROGENASE_45_NADP_43__45_RXN), EC 1.1.1.179
   D-xylopyranose <=> D-xylono-1,5-lactone + NADPH  (CCO-CYTOSOL)
   Genes: DHDH [HS02621]

6. L-gulonate 3-dehydrogenase (GULN3D), EC 1.1.1.45
   L-Gulonate + Nicotinamide adenine dinucleotide <=> 3-Dehydro-L-gulonate + H+ + Nicotinamide adenine dinucleotide - reduced  (CCO-CYTOSOL)

7. dehydro-L-gulonate decarboxylase (DGULND), EC 4.1.1.34
   3-Dehydro-L-gulonate + H+ <=> CO2 + L-xylulose  (CCO-CYTOSOL)

8. L-XYLULOSE-REDUCTASE-RXN (L_45_XYLULOSE_45_REDUCTASE_45_RXN), EC 1.1.1.10
   H+ + L-xylulose + NADPH <=> Nicotinamide adenine dinucleotide phosphate + xylitol  (CCO-CYTOSOL)
   Genes: DCXR [HS09999]

9. D-XYLULOSE-REDUCTASE-RXN (D_45_XYLULOSE_45_REDUCTASE_45_RXN), EC 1.1.1.9
   xylitol + Nicotinamide adenine dinucleotide <=> D-xylulose + H+ + Nicotinamide adenine dinucleotide - reduced  (CCO-CYTOSOL)
   Genes: HS16030 or HS14782 or SORD [HS06691]

10. xylulose reductase (XYLUR), EC 1.1.1.10
   H+ + NADPH + L-xylulose <=> Nicotinamide adenine dinucleotide phosphate + xylitol  (CCO-CYTOSOL)
   Genes: DCXR

11. L-arabinitol 4-dehydrogenase (ABTD), EC 1.1.1.12
   Nicotinamide adenine dinucleotide + L-arabinitol <=> H+ + Nicotinamide adenine dinucleotide - reduced + L-xylulose  (CCO-CYTOSOL)

12. gulonate dehydrogenase, endoplasmic reticulum (GULNDer), EC 1.1.1.19, 1.1.1.2
   D-Glucuronate + H+ + Nicotinamide adenine dinucleotide phosphate - reduced <=> L-Gulonate + Nicotinamide adenine dinucleotide phosphate  (CCO-ER)

13. RXN-14102 (RXN_45_14102), EC 1.1.1.21
   L-arabinitol + Nicotinamide adenine dinucleotide <=> aldehydo-L-arabinose + Nicotinamide adenine dinucleotide - reduced + H+  (CCO-CYTOSOL)
   Genes: AKR1B10 [HS02925] or AKR1B1 [HS01502]

14. arabinose reductase (ARABR), EC 1.1.1.21, 1.1.1.2
   H+ + aldehydo-L-arabinose + NADPH => Nicotinamide adenine dinucleotide phosphate + L-arabinitol  (CCO-CYTOSOL)
   Genes: AKR7A2 or AKR1B1 or AKR1A1 or AKR1A1

15. RXN-8772 (RXN_45_8772), EC 1.1.1.21
   L-arabinitol + Nicotinamide adenine dinucleotide phosphate <=> L-arabinopyranose + NADPH + H+  (CCO-CYTOSOL)
   Genes: AKR1B10 [HS02925] or AKR1B1 [HS01502] or AKR1A1 [HS04133] or ADH1B [HS08983] or ZADH2 [HS11440] or PTGR2 [HS06681]